Entner-Doudoroff pathway II (non-phosphorylative) in an organism or community that the file does not name
Subsystem of output_orthofinder_from_HS (PaulineGHG/aucomana), a genome-scale metabolic model of an organism or community that the file does not name. It holds 3 reactions and 5 genes.

1. glycerate kinase (GKI-RXN)
   D-glycerate + ATP => H+ + 2-phospho-D-glycerate + ADP  (cytosol)
   Genes: (ECIAI1_0516) or (ECIAI1_3272)

2. phosphopyruvate hydratase (2PGADEHYDRAT-RXN)
   2-phospho-D-glycerate <=> H2O + phosphoenolpyruvate  (cytosol)
   Genes: ECIAI1_2887

3. pyruvate kinase I (PEPDEPHOS-RXN)
   H+ + phosphoenolpyruvate + ADP => pyruvate + ATP  (cytosol)
   Genes: (ECIAI1_1927) or (ECIAI1_1728)